AGORA2 Streptococcus mitis SK1080: genome-scale metabolic model of Streptococcus mitis SK1080 (version 2.01)
AGORA2 reconstructs the metabolism of human-associated microbes: drafts from KBase/ModelSEED refined with the DEMETER pipeline (Heinken et al. 2023, PMID 36658342).

The model has 1224 reactions, 1215 metabolites and 845 genes. Metabolites by compartment: cytosol 1088, extracellular space 127.

Subsystems (reactions, genes):
- Exchange/demand reaction: 137, 119
- Glycerophospholipid metabolism: 135, 42
- Transport, extracellular: 129, 116
- Fatty acid synthesis: 84, 4
- Nucleotide interconversion: 57, 43
- Cell wall biosynthesis: 54, 38
- Folate metabolism: 27, 29
- Glycolysis/gluconeogenesis: 27, 36
- Methionine and cysteine metabolism: 25, 32
- Valine, leucine, and isoleucine metabolism: 24, 16
- Xenobiotics metabolism: 24, 18
- Pyrimidine synthesis: 22, 19
- Peptide metabolism: 19, 4
- Pyruvate metabolism: 19, 33
- Aminosugar metabolism: 18, 23
- Pentose phosphate pathway: 18, 19
- Starch and sucrose metabolism: 17, 11
- Arginine and proline metabolism: 16, 21
- Flavonoid, isoflavonoid, and polyphenol metabolism: 16, 13
- Tryptophan metabolism: 14, 16
- Galactose metabolism: 13, 21
- Fructose and mannose metabolism: 13, 25
- NAD metabolism: 13, 16
- CoA synthesis: 12, 10
- Purine catabolism: 12, 17
- Reactions with no subsystem: 12, 11
- Phenylalanine metabolism: 12, 18
- Pyrimidine catabolism: 11, 16
- Purine synthesis: 11, 15
- Glycine, serine, alanine, and threonine metabolism: 11, 13
- Lysine metabolism: 9, 12
- Plant polysaccharide degradation: 9, 7
- Pentose and glucuronate interconversions: 9, 11
- Propanoate metabolism: 8, 14
- Alanine and aspartate metabolism: 8, 11
- Glutamate metabolism: 8, 12
- Beta-alanine metabolism: 7, 12
- Miscellaneous: 7, 11
- Squalene and cholesterol synthesis: 7, 14
- Tyrosine metabolism: 6, 14
- Vitamin B6 metabolism: 6, 8
- Vitamin B12 metabolism: 6, 0
- Ubiquinone and other terpenoid-quinone biosynthesis: 6, 1
- Inositol phosphate metabolism: 6, 5
- Sulfur metabolism: 5, 10
- Sphingolipid metabolism: 5, 5
- Glutathione metabolism: 5, 5
- N-glycan degradation: 5, 6
- Drug metabolism: 5, 3
- Vitamin B2 metabolism: 5, 9
- O-glycan degradation: 5, 2
- Nucleotide salvage pathway: 4, 7
- Cholesterol metabolism: 4, 3
- Urea cycle: 4, 4
- Vitamin A metabolism: 4, 6
- Thiamine metabolism: 4, 9
- Zeatin biosynthesis: 3, 3
- Fatty acid oxidation: 3, 5
- Tetrahydrobiopterin metabolism: 3, 2
- Glyoxylate and dicarboxylate metabolism: 3, 4
- Histidine metabolism: 3, 4
- Taurine and hypotaurine metabolism: 3, 4
- Benzoate degradation: 2, 2
- Steroid metabolism: 2, 3
- Atrazine degradation: 2, 4
- C5-branched dibasic acid metabolism: 2, 4
- Heme synthesis: 2, 2
- Bile acid metabolism: 2, 2
- Geraniol degradation: 2, 4
- Terpenoid backbone biosynthesis: 2, 3
- Histone phosphorylation: 2, 4
- Citric acid cycle: 2, 4
- Limonene and pinene degradation: 2, 2
- Unassigned: 2, 8
- ROS detoxification: 2, 4
- Others: 2, 6
- Carbon fixation pathways in prokaryotes: 1, 1
- Aminobenzoate degradation: 1, 1
- Butanoate metabolism: 1, 2
- Biotin metabolism: 1, 4
- Toluene degradation: 1, 1
- tRNA Charging: 1, 1
- Glycosphingolipid metabolism: 1, 4
- Arachidonic acid metabolism: 1, 1
- Biosynthesis of siderophore group nonribosomal peptides: 1, 5
- Lipopolysaccharide biosynthesis: 1, 2
- Ascorbate and aldarate metabolism: 1, 1
- Primary amine metabolism: 1, 1
- Cyanoamino acid metabolism: 1, 2
- Oxidative phosphorylation: 1, 2
- Nucleotide sugar metabolism: 1, 2
- Isoquinoline alkaloid biosynthesis: 1, 1
- Selenoamino acid metabolism: 1, 5
- CoA catabolism: 1, 1
- Bile acid synthesis: 1, 3